Arginine and Proline Metabolism in an organism or community that the file does not name
Subsystem of cleanWorkspace (franciscozorrilla/Chalmers-iGEM2018), a genome-scale metabolic model of an organism or community that the file does not name. It holds 20 reactions.

1. aminopeptidase (pro-gly)
   H2O + L-Prolinylglycine => Glycine + L-Proline  (system)

2. Proline dehydrogenase, EC 1.5.-.-, 1.5.99.8
   FAD + L-Proline => 1-Pyrroline-5-carboxylate + FADH2  (system)

3. 1-pyrroline-5-carboxylate dehydrogenase, EC 1.2.1.88, 1.5.1.12
   1-Pyrroline-5-carboxylate + 2 H2O + NAD+ => L-Glutamate + NADH  (system)

4. acetylornithine transaminase, EC 2.6.1.11
   N-Acetyl-L-glutamate 5-semialdehyde + L-Glutamate <=> N2-Acetyl-L-ornithine + 2-Oxoglutarate  (system)

5. acetylornithine deacetylase, EC 3.5.1.14, 3.5.1.16
   N2-Acetyl-L-ornithine + H2O => Acetate + Ornithine  (system)

6. ornithine carbamoyltransferase, EC 2.1.3.3
   Carbamoyl phosphate + Ornithine <=> L-Citrulline + Phosphate  (system)

7. argininosuccinate synthase, EC 6.3.4.5
   L-Aspartate + ATP + L-Citrulline => AMP + N(omega)-(L-Arginino)succinate + Diphosphate  (system)

8. argininosuccinate lyase, EC 4.3.2.1
   L-Arginine + Fumarate <=> N(omega)-(L-Arginino)succinate  (system)

9. glutamate 5-kinase, EC 2.7.2.11
   ATP + L-Glutamate => ADP + L-Glutamate 5-phosphate  (system)

10. glutamate-5-semialdehyde dehydrogenase, EC 1.2.1.41
   L-Glutamate 5-phosphate + NADPH => L-Glutamate 5-semialdehyde + NADP+ + Phosphate  (system)

11. L-glutamate 5-semialdehyde dehydratase (spontaneous)
   L-Glutamate 5-semialdehyde => 1-Pyrroline-5-carboxylate + H2O  (system)

12. pyrroline-5-carboxylate reductase, EC 1.5.1.2
   1-Pyrroline-5-carboxylate + NADPH => NADP+ + L-Proline  (system)

13. N-acetylglutamate synthase, EC 2.3.1.1
   Acetyl-CoA + L-Glutamate => N-Acetyl-L-glutamate + CoA  (system)

14. acetylglutamate kinase, EC 2.7.2.8
   N-Acetyl-L-glutamate + ATP => N-Acetyl-L-glutamyl 5-phosphate + ADP  (system)

15. N-acetyl-g-glutamyl-phosphate reductase, EC 1.2.1.38
   N-Acetyl-L-glutamyl 5-phosphate + NADPH <=> N-Acetyl-L-glutamate 5-semialdehyde + NADP+ + Phosphate  (system)

16. N-acetylornithine deacetylase
   N-Acetyl-L-glutamate 5-semialdehyde + H2O => Acetate + L-Glutamate 5-semialdehyde  (system)

17. arginine decarboxylase, EC 4.1.1.19
   L-Arginine => Agmatine + CO2  (system)

18. carbamoyl-phosphate synthase (glutamine-hydrolysing), EC 6.3.5.5
   2 ATP + L-Glutamine + H2O + Bicarbonate => 2 ADP + Carbamoyl phosphate + L-Glutamate + Phosphate  (system)

19. Spermidine acetyltransferase, EC 2.3.1.57
   Acetyl-CoA + Spermidine => N1-Acetylspermidine + CoA  (system)

20. Spermidine acetyltransferase (N8), EC 2.3.1.57, 2.6.1.29
   Acetyl-CoA + Spermidine => CoA + N8-Acetylspermidine  (system)